Model Exported from COBRA Toolbox (emilpaulitz/PCM): MetaCyc:2-carboxy-1,4-naphthoquinol biosynthesis
Organism: an organism or community that the file does not name
11 reactions and 4 genes.

1. chorismate hydroxymutase (R01717_EXP_1), EC 5.4.4.2
   2 H+, proton + Chorismate + 2.85024 prot_Q9M9V6 => Isochorismate  (chloroplast)
   Genes: At1g18870

2. chorismate hydroxymutase (reversible) (R01717_REV_EXP_1), EC 5.4.4.2
   Isochorismate + 9.62747 prot_Q9M9V6 => 2 H+, proton + Chorismate  (chloroplast)
   Genes: At1g18870

3. chorismate hydroxymutase (R01717_EXP_2), EC 5.4.4.2
   2 H+, proton + Chorismate + 2.85887 prot_Q9S7H8 => Isochorismate  (chloroplast)
   Genes: At1g74710

4. chorismate hydroxymutase (reversible) (R01717_REV_EXP_2), EC 5.4.4.2
   Isochorismate + 9.65664 prot_Q9S7H8 => 2 H+, proton + Chorismate  (chloroplast)
   Genes: At1g74710

5. O-succinylbenzoate:CoA ligase (AMP-forming) (R04030), EC 6.2.1.26
   Adenosine 5-triphosphate + 3 H+, proton + 2-Succinylbenzoate + Coenzyme A + 6.56457 prot_Q8VYJ1 => Adenosine 5-monophosphate + Diphosphate, Pyrophosphate + 2-Succinylbenzoyl-CoA  (chloroplast)
   Genes: At1g30520
   Note: Imported from aragem model, gpr from Uniprot

6. 4-(2-carboxyphenyl)-4-oxobutanoyl-CoA dehydratase (cyclizing) (R07263), EC 4.1.3.36
   2-Succinylbenzoyl-CoA + 0.448082 prot_standard => H2O, water + 1,4-Dihydroxy-2-naphthoyl-CoA  (chloroplast)
   Note: Evidence and GPR from Uniprot or BRENDA

7. 1,4-dihydroxy-2-naphthoyl-CoA hydrolase (R07262), EC 3.1.2.28
   H2O, water + 1,4-Dihydroxy-2-naphthoyl-CoA + 0.448082 prot_standard => 4 H+, proton + 1,4-Dihydroxy-2-naphthoate + Coenzyme A  (chloroplast)

8. 1,4-dihydroxy-2-naphthoyl-CoA hydrolase (reversible) (R07262_REV), EC 3.1.2.28
   4 H+, proton + 1,4-Dihydroxy-2-naphthoate + Coenzyme A + 0.448082 prot_standard => H2O, water + 1,4-Dihydroxy-2-naphthoyl-CoA  (chloroplast)

9. 2-succinyl-5-enolpyruvyl-6-hydroxy-3-cyclohexene-1-carboxylate synthase (R08165), EC 2.2.1.9
   alpha-Ketoglutarate, 2-Oxoglutarate + 2 H+, proton + Isochorismate + 1056.57 prot_Q15KI9 => 2-Succinyl-5-enolpyruvyl-6-hydroxy-3-cyclohexene-1-carboxylate + CO2, carbon dioxide  (chloroplast)
   Genes: At1g68890/At1g68900
   Note: Imported from aragem model, gpr from Uniprot

10. 2-succinyl-6-hydroxy-2,4-cyclohexadiene-1-carboxylate synthase (R08166), EC 4.2.99.20
   2-Succinyl-5-enolpyruvyl-6-hydroxy-3-cyclohexene-1-carboxylate + 0.316337 prot_Q15KI9 => Pyruvate + H+, proton + (1R,6R)-6-Hydroxy-2-succinylcyclohexa-2,4-diene-1-carboxylate  (chloroplast)
   Genes: At1g68890/At1g68900
   Note: Imported from aragem model, gpr from Uniprot

11. (1R,6R)-6-hydroxy-2-succinylcyclohexa-2,4-diene-1-carboxylate hydrolyase (2-succinylbenzoate-forming) (R04031), EC 4.2.1.113
   (1R,6R)-6-Hydroxy-2-succinylcyclohexa-2,4-diene-1-carboxylate + 0.433019 prot_Q15KI9 => H2O, water + 2-Succinylbenzoate  (chloroplast)
   Genes: At1g68890/At1g68900
   Note: Imported from aragem model, gpr from Uniprot